# Thiamine metabolism - Sphingopyxis sp. QXT-31
KEGG pathway sphq00730
Organism: Sphingopyxis sp. QXT-31 (Prokaryotes > Bacteria > Alphaproteobacteria > Sphingopyxis)
Derived from the reference map by orthology, which does not show that the pathway is active here.
Class: Metabolism > Metabolism of cofactors and vitamins

[Thiamine biosynthesis, prokaryotes, AIR (+ DXP/tyrosine) => TMP/TPP (module M00127, partly present)]
1. Sulfur-carrier protein => Adenylyl-[sulfur-carrier protein]. Reaction R07459. No gene is listed for this step.
2. Adenylyl-[sulfur-carrier protein] => Thiocarboxy-[sulfur-carrier protein]. Reaction R07461. No gene is listed for this step.
3. New starting compound: L-Tyrosine => Iminoglycine. Reaction R10246. No gene is listed for this step.
4. 1-Deoxy-D-xylulose 5-phosphate + Iminoglycine + Thiocarboxy-[sulfur-carrier protein] => 2-[(2R,5Z)-2-Carboxy-4-methylthiazol-5(2H)-ylidene]ethyl phosphate. 1-Deoxy-D-xylulose 5-phosphate + Iminoglycine + Thiocarboxy-[sulfur-carrier protein] <=> 2-[(2R,5Z)-2-Carboxy-4-methylthiazol-5(2H)-ylidene]ethyl phosphate + Sulfur-carrier protein + 2 H2O (R10247, EC 2.8.1.10). Catalysed by thiazole synthase: BWQ93_08860.
5. 2-[(2R,5Z)-2-Carboxy-4-methylthiazol-5(2H)-ylidene]ethyl phosphate => 2-(2-Carboxy-4-methylthiazol-5-yl)ethyl phosphate. Reaction R09977. No gene is listed for this step.
6. New starting compound: Aminoimidazole ribotide => 4-Amino-2-methyl-5-(phosphooxymethyl)pyrimidine. Aminoimidazole ribotide + S-Adenosyl-L-methionine <=> 4-Amino-2-methyl-5-(phosphooxymethyl)pyrimidine + 5'-Deoxyadenosine + L-Methionine + Formate + CO (R03472, EC 4.1.99.17). Catalysed by phosphomethylpyrimidine synthase: BWQ93_14220.
7. 4-Amino-2-methyl-5-(phosphooxymethyl)pyrimidine => 4-Amino-5-hydroxymethyl-2-methylpyrimidine diphosphate. ATP + 4-Amino-2-methyl-5-(phosphooxymethyl)pyrimidine <=> ADP + 4-Amino-5-hydroxymethyl-2-methylpyrimidine diphosphate (R04509, EC 2.7.4.7). Catalysed by hydroxymethylpyrimidine/phosphomethylpyrimidine kinase: BWQ93_04470.
8. 4-Amino-5-hydroxymethyl-2-methylpyrimidine diphosphate + 2-(2-Carboxy-4-methylthiazol-5-yl)ethyl phosphate => Thiamin monophosphate. 4-Amino-5-hydroxymethyl-2-methylpyrimidine diphosphate + 2-(2-Carboxy-4-methylthiazol-5-yl)ethyl phosphate <=> Thiamin monophosphate + Diphosphate + CO2 (R10712, EC 2.5.1.3). Catalysed by thiamine-phosphate pyrophosphorylase: BWQ93_04985, BWQ93_16550.
9. Thiamin monophosphate => Thiamin diphosphate. ATP + Thiamin monophosphate <=> ADP + Thiamin diphosphate (R00617, EC 2.7.4.16). Catalysed by thiamine-monophosphate kinase: BWQ93_00065.

[Thiamine salvage pathway, HMP/HET => TMP (module M00899, partly present)]
1. 5-(2-Hydroxyethyl)-4-methylthiazole => 4-Methyl-5-(2-phosphooxyethyl)thiazole. Reaction R04448. No gene is listed for this step.
2. New starting compound: 4-Amino-5-hydroxymethyl-2-methylpyrimidine => 4-Amino-2-methyl-5-(phosphooxymethyl)pyrimidine. ATP + 4-Amino-5-hydroxymethyl-2-methylpyrimidine <=> ADP + 4-Amino-2-methyl-5-(phosphooxymethyl)pyrimidine (R03471, EC 2.7.1.49). Catalysed by hydroxymethylpyrimidine/phosphomethylpyrimidine kinase: BWQ93_04470.
3. 4-Amino-2-methyl-5-(phosphooxymethyl)pyrimidine => 4-Amino-5-hydroxymethyl-2-methylpyrimidine diphosphate. Reaction R04509 (BWQ93_04470), as in step 7 of module M00127.
4. 4-Amino-5-hydroxymethyl-2-methylpyrimidine diphosphate + 4-Methyl-5-(2-phosphooxyethyl)thiazole => Thiamin monophosphate. 4-Amino-5-hydroxymethyl-2-methylpyrimidine diphosphate + 4-Methyl-5-(2-phosphooxyethyl)thiazole <=> Diphosphate + Thiamin monophosphate (R03223, EC 2.5.1.3). Catalysed by thiamine-phosphate pyrophosphorylase: BWQ93_04985, BWQ93_16550.

[Further reactions]
Thiamin diphosphate => Thiamin triphosphate. Thiamin diphosphate + ADP <=> Thiamin triphosphate + AMP (R11319, EC 2.7.4.3). Catalysed by adenylate kinase: BWQ93_16190.
D-Glyceraldehyde 3-phosphate + Pyruvate => 1-Deoxy-D-xylulose 5-phosphate. Pyruvate + D-Glyceraldehyde 3-phosphate <=> 1-Deoxy-D-xylulose 5-phosphate + CO2 (R05636, EC 2.2.1.7). Catalysed by 1-deoxy-D-xylulose-5-phosphate synthase: BWQ93_14140.
[Enzyme]-cysteine + L-Cysteine => [Enzyme]-S-sulfanylcysteine. [Enzyme]-cysteine + L-Cysteine <=> [Enzyme]-S-sulfanylcysteine + L-Alanine (R07460, EC 2.8.1.7). Catalysed by cysteine desulfurase: BWQ93_03320, BWQ93_03965.
